iJB785 (BioModels BIOMD0000001083): Fatty acid biosynthesis
Organism: an unnamed organism
18 reactions and 9 genes.
The model assigns no subsystems; reactions are grouped by the KEGG pathway of their KEGG reaction, so a group may be only a fragment of its pathway.

1. 3-oxoacyl-[acyl-carrier-protein] reductase (n-C16:0) (3OAR160), EC 2.3.1.86, 2.3.1.-, 2.3.1.85, 1.1.1.100
   3-Oxohexadecanoyl-[acyl-carrier protein] + H+ + NADPH <-> R-3-hydroxypalmitoyl-[acyl-carrier protein] + NADP+  (cytosol)
   Genes: SYNPCC7942_RS03505
   KEGG R04543; MetaNetX MNXR94946

2. 3-hydroxyacyl-[acyl-carrier-protein] dehydratase (n-C16:0) (3HAD160), EC 2.3.1.85, 2.3.1.86, 4.2.1.61, 4.2.1.59, 2.3.1.-
   R-3-hydroxypalmitoyl-[acyl-carrier protein] <-> H2O + Trans-Hexadec-2-enoyl-[acyl-carrier protein]  (cytosol)
   Genes: SYNPCC7942_RS04785
   KEGG R04544; MetaNetX MNXR94881

3. 3-hydroxyacyl-[acyl-carrier-protein] dehydratase (n-C18:0) (3HAD180), EC 4.2.1.61, 4.2.1.-, 2.3.1.-
   (R)-3-Hydroxyoctadecanoyl-[acyl-carrier protein] <-> H2O + Trans-octadec-2-enoyl-[acyl-carrier protein]  (cytosol)
   Genes: SYNPCC7942_RS04785
   KEGG R07764; MetaNetX MNXR94883

4. 3-oxoacyl-[acyl-carrier-protein] reductase (n-C14:0) (3OAR140), EC 2.3.1.86, 2.3.1.-, 2.3.1.85, 1.1.1.100
   3-Oxotetradecanoyl-[acyl-carrier protein] + H+ + NADPH <-> (R)-3-Hydroxytetradecanoyl-[acyl-carrier protein] + NADP+  (cytosol)
   Genes: SYNPCC7942_RS03505
   KEGG R04566; MetaNetX MNXR94944

5. 3-hydroxyacyl-[acyl-carrier-protein] dehydratase (n-C14:0) (3HAD140), EC 2.3.1.85, 2.3.1.86, 4.2.1.61, 4.2.1.59, 2.3.1.-
   (R)-3-Hydroxytetradecanoyl-[acyl-carrier protein] <-> H2O + Trans-Tetradec-2-enoyl-[acyl-carrier protein]  (cytosol)
   Genes: SYNPCC7942_RS04785
   KEGG R04568; MetaNetX MNXR94879

6. Acetyl-CoA carboxylase (ACCOAC), EC 6.4.1.2
   Acetyl-CoA + ATP + Bicarbonate -> ADP + H+ + Malonyl CoA + Phosphate  (cytosol)
   Genes: SYNPCC7942_RS07060 and SYNPCC7942_RS08145 and SYNPCC7942_RS09925 and SYNPCC7942_RS13030
   Rhea 11308, 11311; KEGG R00742; MetaNetX MNXR95219

7. Malonyl-CoA-ACP transacylase (MCOATA), EC 2.3.1.85, 2.3.1.86, 2.3.1.0, 2.3.1.39, 2.3.1.-
   Acyl carrier protein + Malonyl CoA -> CoA + Malonyl-[acyl-carrier protein]  (cytosol)
   Genes: SYNPCC7942_RS07450
   KEGG R01626; MetaNetX MNXR101421

8. Beta-ketoacyl-ACP synthase (KAS14), EC 2.3.1.180, 2.3.1.85, 2.3.1.86, 2.3.1.179, 2.3.1.-, 2.3.1.41
   Acetyl-ACP + H+ + Malonyl-[acyl-carrier protein] -> Acyl carrier protein + Acetoacetyl-ACP + CO2  (cytosol)
   Genes: SYNPCC7942_RS02730
   KEGG R04355; MetaNetX MNXR100912

9. Acetyl-CoA ACP transacylase (ACOATA), EC 2.3.1.180, 2.3.1.85, 2.3.1.86, 2.3.1.179, 2.3.1.-, 2.3.1.38, 2.3.1.41
   Acyl carrier protein + Acetyl-CoA -> Acetyl-ACP + CoA  (cytosol)
   Genes: SYNPCC7942_RS07445
   KEGG R01624; MetaNetX MNXR95376

10. Beta-ketoacyl-ACP synthase (2) (KAS15), EC 2.3.1.180
   Acetyl-CoA + H+ + Malonyl-[acyl-carrier protein] -> Acetoacetyl-ACP + CO2 + CoA  (cytosol)
   Genes: SYNPCC7942_RS07445
   KEGG R10707; MetaNetX MNXR100913

11. 3-oxoacyl-[acyl-carrier-protein] reductase (n-C12:0) (3OAR120), EC 2.3.1.86, 2.3.1.-, 2.3.1.85, 1.1.1.100
   3-Oxododecanoyl-[acyl-carrier protein] + H+ + NADPH <-> (R)-3-Hydroxydodecanoyl-[acyl-carrier protein] + NADP+  (cytosol)
   Genes: SYNPCC7942_RS03505
   KEGG R04964; MetaNetX MNXR94942

12. 3-hydroxyacyl-[acyl-carrier-protein] dehydratase (n-C12:0) (3HAD120), EC 2.3.1.85, 4.2.1.58, 4.2.1.60, 2.3.1.86, 4.2.1.61, 4.2.1.59, 2.3.1.-
   (R)-3-Hydroxydodecanoyl-[acyl-carrier protein] <-> H2O + Trans-Dodec-2-enoyl-[acyl-carrier protein]  (cytosol)
   Genes: SYNPCC7942_RS04785
   KEGG R04965; MetaNetX MNXR94877

13. 3-oxoacyl-[acyl-carrier-protein] reductase (n-C6:0) (3OAR60), EC 2.3.1.86, 2.3.1.-, 2.3.1.85, 1.1.1.100
   3-Oxohexanoyl-[acyl-carrier protein] + H+ + NADPH <-> (R)-3-Hydroxyhexanoyl-[acyl-carrier protein] + NADP+  (cytosol)
   Genes: SYNPCC7942_RS03505
   KEGG R04953; MetaNetX MNXR94952

14. 3-hydroxyacyl-[acyl-carrier-protein] dehydratase (n-C6:0) (3HAD60), EC 2.3.1.85, 4.2.1.58, 2.3.1.86, 4.2.1.59, 2.3.1.-
   (R)-3-Hydroxyhexanoyl-[acyl-carrier protein] <-> H2O + Trans-Hex-2-enoyl-[acyl-carrier protein]  (cytosol)
   Genes: SYNPCC7942_RS04785
   KEGG R04954; MetaNetX MNXR94887

15. 3-oxoacyl-[acyl-carrier-protein] reductase (n-C10:0) (3OAR100), EC 2.3.1.86, 2.3.1.-, 2.3.1.85, 1.1.1.100
   3-Oxodecanoyl-[acyl-carrier protein] + H+ + NADPH <-> (R)-3-Hydroxydecanoyl-[acyl-carrier protein] + NADP+  (cytosol)
   Genes: SYNPCC7942_RS03505
   KEGG R04534; MetaNetX MNXR94941

16. 3-hydroxyacyl-[acyl-carrier-protein] dehydratase (n-C10:0) (3HAD100), EC 2.3.1.85, 4.2.1.58, 4.2.1.60, 2.3.1.86, 4.2.1.61, 4.2.1.59, 2.3.1.-
   (R)-3-Hydroxydecanoyl-[acyl-carrier protein] <-> H2O + Trans-Dec-2-enoyl-[acyl-carrier protein]  (cytosol)
   Genes: SYNPCC7942_RS04785
   KEGG R04535; MetaNetX MNXR94876

17. 3-oxoacyl-[acyl-carrier-protein] reductase (n-C8:0) (3OAR80), EC 2.3.1.86, 2.3.1.-, 2.3.1.85, 1.1.1.100
   3-Oxooctanoyl-[acyl-carrier protein] + H+ + NADPH <-> (R)-3-Hydroxyoctanoyl-[acyl-carrier protein] + NADP+  (cytosol)
   Genes: SYNPCC7942_RS03505
   KEGG R04536; MetaNetX MNXR94953

18. 3-hydroxyacyl-[acyl-carrier-protein] dehydratase (n-C8:0) (3HAD80), EC 2.3.1.85, 4.2.1.58, 2.3.1.86, 4.2.1.61, 4.2.1.59, 2.3.1.-
   (R)-3-Hydroxyoctanoyl-[acyl-carrier protein] <-> H2O + Trans-Oct-2-enoyl-[acyl-carrier protein]  (cytosol)
   Genes: SYNPCC7942_RS04785
   KEGG R04537; MetaNetX MNXR94888